# Benzoate degradation - Alteromonas mediterranea 615
KEGG pathway amh00362
Organism: Alteromonas mediterranea 615 (Prokaryotes > Bacteria > other Gammaproteobacteria > Alteromonas)
Derived from the reference map by orthology, which does not show that the pathway is active here.
Class: Metabolism > Xenobiotics biodegradation and metabolism

## Catechol ortho-cleavage, catechol => 3-oxoadipate (module M00568, partly present)
1. Catechol => cis,cis-Muconate. Reaction R00817. No gene is listed for this step.
2. cis,cis-Muconate <=> (S)-5-Oxo-2,5-dihydrofuran-2-acetate. Reaction R06989. No gene is listed for this step.
3. (S)-5-Oxo-2,5-dihydrofuran-2-acetate <=> 2-Oxo-2,3-dihydrofuran-5-acetate (R06990, EC 5.3.3.4). Catalysed by muconolactone D-isomerase: I633_21761.
4. 2-Oxo-2,3-dihydrofuran-5-acetate => 3-Oxoadipate. 2-Oxo-2,3-dihydrofuran-5-acetate + H2O <=> 3-Oxoadipate (R02991, EC 3.1.1.24). Catalysed by 3-oxoadipate enol-lactonase: I633_21821.

## Further reactions
* 2-Hydroxy-2,4-pentadienoate => 4-Hydroxy-2-oxopentanoate. 2-Hydroxy-2,4-pentadienoate + H2O <=> 4-Hydroxy-2-oxopentanoate (R02601, EC 4.2.1.80). Catalysed by 2-keto-4-pentenoate hydratase: I633_17185.
* 3-Oxoadipyl-CoA => Succinyl-CoA + Acetyl-CoA. Succinyl-CoA + Acetyl-CoA <=> CoA + 3-Oxoadipyl-CoA (R00829, EC 2.3.1.16). Catalysed by acetyl-CoA acyltransferase: fadI (I633_06620).
* 2-Carboxy-2,5-dihydro-5-oxofuran-2-acetate <=> 2-Oxo-2,3-dihydrofuran-5-acetate. 2-Carboxy-2,5-dihydro-5-oxofuran-2-acetate <=> 2-Oxo-2,3-dihydrofuran-5-acetate + CO2 (R03470, EC 4.1.1.44). Catalysed by 4-carboxymuconolactone decarboxylase: I633_12050.
* Parapyruvate => Pyruvate. Parapyruvate <=> 2 Pyruvate (R00008, EC 4.1.3.17). Catalysed by 4-hydroxy-4-methyl-2-oxoglutarate aldolase: I633_19155.
* 3-Hydroxypimeloyl-CoA => 3-Oxopimeloyl-CoA. 3-Hydroxypimeloyl-CoA + NAD+ <=> 3-Oxopimeloyl-CoA + NADH + H+ (R05305, EC 1.1.1.35). Catalysed by 3-hydroxyacyl-CoA dehydrogenase / enoyl-CoA hydratase / 3-hydroxybutyryl-CoA epimerase / enoyl-CoA isomerase: fadB (I633_02935); 3-hydroxyacyl-CoA dehydrogenase: I633_09075.
* 3-Oxopimeloyl-CoA => Glutaryl-CoA. 3-Oxopimeloyl-CoA + CoA <=> Glutaryl-CoA + Acetyl-CoA (R05586, EC 2.3.1.16). Catalysed by acetyl-CoA acyltransferase: fadI.
* Crotonoyl-CoA => (S)-3-Hydroxybutanoyl-CoA. (S)-3-Hydroxybutanoyl-CoA <=> Crotonoyl-CoA + H2O (R03026, EC 4.2.1.17). Catalysed by 3-hydroxyacyl-CoA dehydrogenase / enoyl-CoA hydratase / 3-hydroxybutyryl-CoA epimerase / enoyl-CoA isomerase: fadB.
* Acetoacetyl-CoA => Acetyl-CoA. 2 Acetyl-CoA <=> CoA + Acetoacetyl-CoA (R00238, EC 2.3.1.16, 2.3.1.9). Catalysed by acetyl-CoA C-acetyltransferase: I633_09080; acetyl-CoA acyltransferase: fadI.
* Glutaconyl-1-CoA => Crotonoyl-CoA. Glutaconyl-1-CoA <=> Crotonoyl-CoA + CO2 (R03028, EC 1.3.8.6, 7.2.4.5). Catalysed by carboxybiotin decarboxylase: I633_05800.
* 4-Carboxy-4-hydroxy-2-oxoadipate <=> Oxaloacetate + Pyruvate (R00350, EC 4.1.3.17). Catalysed by 4-hydroxy-4-methyl-2-oxoglutarate aldolase: I633_19155.

## Compounds on the reference map, across all species
Pyruvate; Acetyl-CoA; Oxaloacetate; Acetaldehyde; Catechol; Succinyl-CoA; Phenol; 4-Hydroxybenzoate; Benzoate; 2,3-Dihydroxybenzoate; 3,4-Dihydroxybenzoate; Acetoacetyl-CoA; Benzoyl-CoA; Glutaryl-CoA; Hydroquinone; 3-Hydroxybenzoate; 2-Hydroxy-2,4-pentadienoate; 2,5-Dihydroxybenzoate; 2-Hydroxymuconate semialdehyde; 3-Oxoadipate; Crotonoyl-CoA; Pimeloyl-CoA; (S)-3-Hydroxybutanoyl-CoA; 3-Carboxy-cis,cis-muconate; 2-Carboxy-2,5-dihydro-5-oxofuran-2-acetate; Benzene; Resorcinol; 2-Maleylacetate; 3-Oxoadipyl-CoA; Glutaconyl-1-CoA; cis,cis-Muconate; 2-Hydroxymuconate; 4-Methoxybenzoate; Benzene-1,2,4-triol; 4-Hydroxybenzoyl-CoA; gamma-Oxalocrotonate; 2-Oxo-2,3-dihydrofuran-5-acetate; 4-Hydroxy-2-oxopentanoate; 2-Pyrone-4,6-dicarboxylate; 3-Hydroxy-cis,cis-muconate; 4-Oxocyclohexanecarboxylate; cis-1,2-Dihydrobenzene-1,2-diol; 4-Carboxy-4-hydroxy-2-oxoadipate; (1E,3E)-4-Hydroxybuta-1,3-diene-1,2,4-tricarboxylate; trans-4-Hydroxycyclohexanecarboxylate; (1E)-4-Oxobut-1-ene-1,2,4-tricarboxylate; 3-Carboxy-2-hydroxymuconate semialdehyde; 4-Carboxy-2-hydroxymuconate semialdehyde; 3-Carboxy-2,5-dihydro-5-oxofuran-2-acetate; 2-Hydroxy-2-hydropyrone-4,6-dicarboxylate; Parapyruvate; 4-Methylene-2-oxoglutarate; (1R,6S)-1,6-Dihydroxycyclohexa-2,4-diene-1-carboxylate; Cyclohexa-1,5-diene-1-carbonyl-CoA; 2-Aminobenzenesulfonate; 3-Sulfocatechol; 3-Hydroxypimeloyl-CoA; 3-Oxopimeloyl-CoA; 6-Carboxyhex-2-enoyl-CoA; 6-Hydroxycyclohex-1-ene-1-carbonyl-CoA; Cyclohexa-2,5-diene-1-carbonyl-CoA; Cyclohexa-1,4-diene-1-carbonyl-CoA; Cyclohex-1-ene-1-carbonyl-CoA; 2-Hydroxycyclohexane-1-carbonyl-CoA; 2-Oxocyclohexane-1-carbonyl-CoA; 6-Oxocyclohex-1-ene-1-carbonyl-CoA; Cyclohexane-1-carboxylate; Cyclohexane-1-carbonyl-CoA; 5-Carboxy-2-pentenoyl-CoA; (S)-5-Oxo-2,5-dihydrofuran-2-acetate; 3,4-Didehydroadipyl-CoA; 3,4-Didehydroadipyl-CoA semialdehyde; 2,3-Epoxy-2,3-dihydrobenzoyl-CoA; 2,6-Dihydroxybenzoate; cis-4-Hydroxycyclohexane-1-carboxylate; 4-Oxocyclohex-2-ene-1-carboxylate; 4-Oxocyclohex-2,5-dienecarboxylate

## Related pathways
* Glycolysis / Gluconeogenesis; Citrate cycle (TCA cycle); Tyrosine metabolism; Phenylalanine metabolism; Chlorocyclohexane and chlorobenzene degradation; Aminobenzoate degradation; Folate biosynthesis
